A KEGG organism pathway
Organism: Pyrus x bretschneideri (Chinese white pear) (Eukaryotes > Plants > Eudicots > Rose family) (part 2 of 2)
Projected from a reference pathway through KEGG orthologs, so not all of it need apply to this organism.

Reaction sequence 13 (genes listed for only part of it):
Step 3: 2-Succinyl-5-enolpyruvyl-6-hydroxy-3-cyclohexene-1-carboxylate => (1R,6R)-6-Hydroxy-2-succinylcyclohexa-2,4-diene-1-carboxylate. 2-Succinyl-5-enolpyruvyl-6-hydroxy-3-cyclohexene-1-carboxylate <=> (1R,6R)-6-Hydroxy-2-succinylcyclohexa-2,4-diene-1-carboxylate + Pyruvate (R08166, EC 4.2.99.20). Catalysed by isochorismate synthase / 2-succinyl-5-enolpyruvyl-6-hydroxy-3-cyclohexene-1-carboxylate synthase / 2-succinyl-6-hydroxy-2,4-cyclohexadiene-1-carboxylate synthase / o-succinylbenzoate synthase: 103946661.
Step 4: (1R,6R)-6-Hydroxy-2-succinylcyclohexa-2,4-diene-1-carboxylate => 2-Succinylbenzoate. 2-Succinylbenzoate + H2O <=> (1R,6R)-6-Hydroxy-2-succinylcyclohexa-2,4-diene-1-carboxylate (R04031, EC 4.2.1.113). Catalysed by isochorismate synthase / 2-succinyl-5-enolpyruvyl-6-hydroxy-3-cyclohexene-1-carboxylate synthase / 2-succinyl-6-hydroxy-2,4-cyclohexadiene-1-carboxylate synthase / o-succinylbenzoate synthase: 103946661.
Step 5: 2-Succinylbenzoate => 2-Succinylbenzoyl-CoA. ATP + 2-Succinylbenzoate + CoA <=> AMP + Diphosphate + 2-Succinylbenzoyl-CoA (R04030, EC 6.2.1.26). Catalysed by o-succinylbenzoate---CoA ligase: 103936298.
Step 6: 2-Succinylbenzoyl-CoA => 1,4-Dihydroxy-2-naphthoyl-CoA. Reaction R07263. No gene is listed for this step.
Step 7: 1,4-Dihydroxy-2-naphthoyl-CoA => 1,4-Dihydroxy-2-naphthoate. 1,4-Dihydroxy-2-naphthoyl-CoA + H2O <=> 1,4-Dihydroxy-2-naphthoate + CoA (R07262, EC 3.1.2.28). Catalysed by 1,4-dihydroxy-2-naphthoyl-CoA hydrolase: 103944707, 103950342, 108865307.
Step 8: 1,4-Dihydroxy-2-naphthoate => 2-Carboxy-1,4-naphthoquinone. Reaction R12254. No gene is listed for this step.
Step 9: 2-Carboxy-1,4-naphthoquinone + Phytyl diphosphate => 2-Phytyl-1,4-naphthoquinone. Phytyl diphosphate + 2-Carboxy-1,4-naphthoquinone <=> 2-Phytyl-1,4-naphthoquinone + Diphosphate + CO2 (R12255, EC 2.5.1.130). Catalysed by 2-carboxy-1,4-naphthoquinone phytyltransferase: 103930309, 103940989.
Step 10: 2-Phytyl-1,4-naphthoquinone => Demethylphylloquinol. 2-Phytyl-1,4-naphthoquinone + NADPH + H+ <=> Demethylphylloquinol + NADP+ (R11061, EC 1.6.5.12). Catalysed by demethylphylloquinone reductase: 103952273.
Step 11: Demethylphylloquinol => Phylloquinol. Reaction R04994. No gene is listed for this step.

Reaction sequence 14 (genes listed for only part of it):
Step 1: L-Glutamyl-tRNA(Glu) => (S)-4-Amino-5-oxopentanoate. Reaction R04109 (103956172, 103957838), as in step 2 of reaction sequence 11.
Step 2: (S)-4-Amino-5-oxopentanoate => 5-Aminolevulinate. Reaction R02272 (103929993, 103936176), as in step 3 of reaction sequence 11.
Step 3: 5-Aminolevulinate => Porphobilinogen. Reaction R00036. No gene is listed for this step.
Step 4: Porphobilinogen => Hydroxymethylbilane. Reaction R00084 (103943220), as in step 5 of reaction sequence 11.
Step 5: Hydroxymethylbilane => Uroporphyrinogen III. Reaction R03165 (103957047, 103959538), as in step 6 of reaction sequence 11.
Step 6: Uroporphyrinogen III => Coproporphyrinogen III. Reaction R03197 (103926881, 103932108, 103953762, 103953783, 103958685), as in step 7 of reaction sequence 11.
Step 7: Coproporphyrinogen III => Coproporphyrin III. Coproporphyrinogen III + 3 Oxygen <=> Coproporphyrin III + 3 Hydrogen peroxide (R04178, EC 1.3.3.15). Catalysed by protoporphyrinogen/coproporphyrinogen III oxidase: 103953066, 103960908, 103967516.
Step 8: Coproporphyrin III => Fe-coproporphyrin III. Fe-coproporphyrin III + 2 H+ <=> Coproporphyrin III + Fe2+ (R11329, EC 4.99.1.9). Catalysed by protoporphyrin/coproporphyrin ferrochelatase: 103930370, 103938531, 103949649, 103951871.
Step 9: Fe-coproporphyrin III => Heme. Reaction R11522. No gene is listed for this step.

Reaction sequence 15 (genes listed for only part of it):
Step 1: 4-Hydroxybenzoate + all-trans-Polyprenyl diphosphate => 4-Hydroxy-3-polyprenylbenzoate. all-trans-Polyprenyl diphosphate + 4-Hydroxybenzoate <=> 4-Hydroxy-3-polyprenylbenzoate + Diphosphate (R05000, EC 2.5.1.39). Catalysed by 4-hydroxybenzoate polyprenyltransferase: 103930717, 103930718, 103943273, 103959032, 103964019, 103966541.
Step 2: 4-Hydroxy-3-polyprenylbenzoate => 3,4-Dihydroxy-5-polyprenylbenzoate. 4-Hydroxy-3-polyprenylbenzoate + 2 Reduced [2Fe-2S] ferredoxin + Oxygen + 2 H+ <=> 3,4-Dihydroxy-5-polyprenylbenzoate + 2 Oxidized [2Fe-2S] ferredoxin + H2O (R08770, EC 1.14.15.45). Catalysed by 4-hydroxy-3-polyprenylbenzoate 5-hydroxylase / 2-methoxy-6-polyprenylphenol 4-hydroxylase: 103927298.
Step 3: 3,4-Dihydroxy-5-polyprenylbenzoate => 3-Methoxy-4-hydroxy-5-polyprenylbenzoate. 3,4-Dihydroxy-5-polyprenylbenzoate + S-Adenosyl-L-methionine <=> 3-Methoxy-4-hydroxy-5-polyprenylbenzoate + S-Adenosyl-L-homocysteine (R08771, EC 2.1.1.114). Catalysed by polyprenyldihydroxybenzoate methyltransferase / 3-demethylubiquinol 3-O-methyltransferase: 103931749, 103941527.
Step 4: 3-Methoxy-4-hydroxy-5-polyprenylbenzoate => 2-Polyprenyl-6-methoxyphenol. 3-Methoxy-4-hydroxy-5-polyprenylbenzoate <=> 2-Polyprenyl-6-methoxyphenol + CO2 (R08772, EC 4.1.1.130). Catalysed by 4-hydroxy-3-methoxy-5-polyprenylbenzoate decarboxylase: 103947263.
Step 5: 2-Polyprenyl-6-methoxyphenol => 2-Methoxy-6-all-trans-polyprenyl-1,4-benzoquinol. 2-Polyprenyl-6-methoxyphenol + 2 Reduced [2Fe-2S] ferredoxin + Oxygen + 2 H+ <=> 2-Methoxy-6-all-trans-polyprenyl-1,4-benzoquinol + 2 Oxidized [2Fe-2S] ferredoxin + H2O (R13426, EC 1.14.15.46). Catalysed by 4-hydroxy-3-polyprenylbenzoate 5-hydroxylase / 2-methoxy-6-polyprenylphenol 4-hydroxylase: 103927298.
Step 6: 2-Methoxy-6-all-trans-polyprenyl-1,4-benzoquinol => 5-Methoxy-2-methyl-3-(all-trans-polyprenyl)benzene-1,4-diol. S-Adenosyl-L-methionine + 2-Methoxy-6-all-trans-polyprenyl-1,4-benzoquinol <=> S-Adenosyl-L-homocysteine + 5-Methoxy-2-methyl-3-(all-trans-polyprenyl)benzene-1,4-diol (R09737, EC 2.1.1.201). Catalysed by 2-methoxy-6-polyprenyl-1,4-benzoquinol methylase: 103937045.
Step 7: 5-Methoxy-2-methyl-3-(all-trans-polyprenyl)benzene-1,4-diol => 2-Polyprenyl-3-methyl-6-methoxy-1,4-benzoquinone. Reaction R13456. No gene is listed for this step.
Step 8: 2-Polyprenyl-3-methyl-6-methoxy-1,4-benzoquinone => 2-Polyprenyl-3-methyl-5-hydroxy-6-methoxy-1,4-benzoquinone. Reaction R13408. No gene is listed for this step.
Step 9: 2-Polyprenyl-3-methyl-5-hydroxy-6-methoxy-1,4-benzoquinone => Ubiquinone. 2-Polyprenyl-3-methyl-5-hydroxy-6-methoxy-1,4-benzoquinone + S-Adenosyl-L-methionine <=> Ubiquinone + S-Adenosyl-L-homocysteine (R08781, EC 2.1.1.64). Catalysed by polyprenyldihydroxybenzoate methyltransferase / 3-demethylubiquinol 3-O-methyltransferase: 103931749, 103941527.

Reaction sequence 16 (genes listed for only part of it):
Step 1: L-Glutamyl-tRNA(Glu) => (S)-4-Amino-5-oxopentanoate. Reaction R04109 (103956172, 103957838), as in step 2 of reaction sequence 11.
Step 2: (S)-4-Amino-5-oxopentanoate => 5-Aminolevulinate. Reaction R02272 (103929993, 103936176), as in step 3 of reaction sequence 11.
Step 3: 5-Aminolevulinate => Porphobilinogen. Reaction R00036. No gene is listed for this step.
Step 4: Porphobilinogen => Hydroxymethylbilane. Reaction R00084 (103943220), as in step 5 of reaction sequence 11.
Step 5: Hydroxymethylbilane => Uroporphyrinogen III. Reaction R03165 (103957047, 103959538), as in step 6 of reaction sequence 11.
Step 6: Uroporphyrinogen III => Precorrin 2. 2 S-Adenosyl-L-methionine + Uroporphyrinogen III <=> 2 S-Adenosyl-L-homocysteine + Precorrin 2 (R03194, EC 2.1.1.107). Catalysed by uroporphyrin-III C-methyltransferase: 103945822, 103947153, 103954914.
Step 7: Precorrin 2 => Sirohydrochlorin. Reaction R03947. No gene is listed for this step.
Step 8: Sirohydrochlorin => Siroheme. Siroheme + 2 H+ <=> Fe2+ + Sirohydrochlorin (R02864, EC 4.99.1.4). Catalysed by sirohydrochlorin ferrochelatase: 103926952, 103965821.

Reaction sequence 17 (genes listed for only part of it):
Step 1: D-Glucose 1-phosphate => UDP-glucose. UTP + D-Glucose 1-phosphate <=> Diphosphate + UDP-glucose (R00289, EC 2.7.7.9). Catalysed by UTP--glucose-1-phosphate uridylyltransferase: 103951651, 103956806, 103959954, 103965014.
Step 2: UDP-glucose => UDP-glucuronate. UDP-glucose + H2O + 2 NAD+ <=> UDP-glucuronate + 2 NADH + 2 H+ (R00286, EC 1.1.1.22). Catalysed by UDPglucose 6-dehydrogenase: 103930880, 103931361, 103947238, 103955635, 103965283.
Step 3: UDP-glucuronate => beta-D-Glucuronoside. Reaction R01383. No gene is listed for this step.
Step 4: beta-D-Glucuronoside => D-Glucuronate. Reaction R01478. No gene is listed for this step.
Step 5: D-Glucuronate => L-Gulonate. L-Gulonate + NADP+ <=> D-Glucuronate + NADPH + H+ (R01481, EC 1.1.1.2). Catalysed by alcohol dehydrogenase (NADP+): 103937228, 103938142, 103938143, 103943162, 103949384, 103949385, 103949386, 103949387, 103949388.
Step 6: L-Gulonate => L-Gulono-1,4-lactone. Reaction R02933. No gene is listed for this step.
Step 7: L-Gulono-1,4-lactone => Ascorbate. L-Gulono-1,4-lactone + Oxygen <=> L-xylo-Hexulonolactone + Hydrogen peroxide (R03184, EC 1.1.3.8). Catalysed by L-gulonolactone oxidase: 103937841, 103956368, 103957464. Then: Ascorbate <=> L-xylo-Hexulonolactone (R00647). Non-enzymatic. Alternatively: L-Gulono-1,4-lactone + Oxygen <=> Ascorbate + Hydrogen peroxide (R10053, EC 1.1.3.8). Catalysed by L-gulonolactone oxidase: 103937841, 103956368, 103957464.

Reaction sequence 18 (genes listed for only part of it):
Step 1: L-Valine <=> 3-Methyl-2-oxobutanoic acid. L-Valine + 2-Oxoglutarate <=> 3-Methyl-2-oxobutanoic acid + L-Glutamate (R01214, EC 2.6.1.42). Catalysed by branched-chain amino acid aminotransferase: 103929662, 103931259, 103934180, 103934193, 103934343, 103938255, 103951662, 103951671, 103967066, 103967076, 103967077.
Step 2: 3-Methyl-2-oxobutanoic acid => 2-Dehydropantoate. 5,10-Methylenetetrahydrofolate + 3-Methyl-2-oxobutanoic acid + H2O <=> Tetrahydrofolate + 2-Dehydropantoate (R01226, EC 2.1.2.11). Catalysed by 3-methyl-2-oxobutanoate hydroxymethyltransferase: 103933196, 103941854, 103956321, 103956322.
Step 3: 2-Dehydropantoate => (R)-Pantoate. (R)-Pantoate + NADP+ <=> 2-Dehydropantoate + NADPH + H+ (R02472, EC 1.1.1.169). Catalysed by 2-dehydropantoate 2-reductase: 103939761.
Step 4: New starting compound: L-Aspartate => beta-Alanine. Reaction R00489. No gene is listed for this step.
Step 5: (R)-Pantoate + beta-Alanine => Pantothenate. ATP + (R)-Pantoate + beta-Alanine <=> AMP + Diphosphate + Pantothenate (R02473, EC 6.3.2.1). Catalysed by pantoate--beta-alanine ligase: 103928674, 103960650.

Reaction sequence 19 (genes listed for only part of it):
Step 1: Pantothenate => D-4'-Phosphopantothenate. Reaction R03018. No gene is listed for this step.
Step 2: D-4'-Phosphopantothenate => (R)-4'-Phosphopantothenoyl-L-cysteine. ATP + D-4'-Phosphopantothenate + L-Cysteine <=> AMP + Diphosphate + (R)-4'-Phosphopantothenoyl-L-cysteine (R04230, EC 6.3.2.51). Catalysed by phosphopantothenate---cysteine ligase (ATP): 103936128, 103942766, 103957001.
Step 3: (R)-4'-Phosphopantothenoyl-L-cysteine => Pantetheine 4'-phosphate. (R)-4'-Phosphopantothenoyl-L-cysteine <=> Pantetheine 4'-phosphate + CO2 (R03269, EC 4.1.1.36). Catalysed by phosphopantothenoylcysteine decarboxylase: 103926732, 103944302, 103950066.
Step 4: Pantetheine 4'-phosphate => Dephospho-CoA. ATP + Pantetheine 4'-phosphate <=> Diphosphate + Dephospho-CoA (R03035, EC 2.7.7.3). Catalysed by pantetheine-phosphate adenylyltransferase: 103960849, 103960850.
Step 5: Dephospho-CoA => CoA. ATP + Dephospho-CoA <=> ADP + CoA (R00130, EC 2.7.1.24). Catalysed by dephospho-CoA kinase: 103942708.

Reaction sequence 20 (genes listed for only part of it):
Step 1: GTP => (8S)-3',8-Cyclo-7,8-dihydroguanosine 5'-triphosphate. GTP + S-Adenosyl-L-methionine + Reduced acceptor <=> (8S)-3',8-Cyclo-7,8-dihydroguanosine 5'-triphosphate + 5'-Deoxyadenosine + L-Methionine + Acceptor (R09394, EC 4.1.99.22). Catalysed by GTP 3',8-cyclase: 103954921.
Step 2: (8S)-3',8-Cyclo-7,8-dihydroguanosine 5'-triphosphate => Precursor Z. Reaction R11372. No gene is listed for this step.
Step 3: Precursor Z => Molybdopterin. Precursor Z + 2 Thiocarboxy-[sulfur-carrier protein] <=> Molybdopterin + 2 Sulfur-carrier protein (R09395, EC 2.8.1.12). Catalysed by molybdopterin synthase catalytic subunit: 103948574.
Step 4: Molybdopterin => Adenylated molybdopterin. ATP + Molybdopterin <=> Diphosphate + Adenylated molybdopterin (R09726, EC 2.7.7.75). Catalysed by gephyrin: 103932373, 103942425, 103964869.
Step 5: Adenylated molybdopterin => Molybdoenzyme molybdenum cofactor. Adenylated molybdopterin + Molybdate <=> Molybdoenzyme molybdenum cofactor + AMP + H2O (R09735, EC 2.10.1.1). Catalysed by gephyrin: 103932373, 103942425, 103964869.

Reaction sequence 21 (genes listed for only part of it):
Step 1: IMP => N6-(1,2-Dicarboxyethyl)-AMP. GTP + IMP + L-Aspartate <=> GDP + Orthophosphate + N6-(1,2-Dicarboxyethyl)-AMP (R01135, EC 6.3.4.4). Catalysed by adenylosuccinate synthase: 103967058.
Step 2: N6-(1,2-Dicarboxyethyl)-AMP => AMP. Reaction R01083. No gene is listed for this step.
Step 3: AMP => ADP. ATP + AMP <=> 2 ADP (R00127, EC 2.7.4.3). Catalysed by adenylate kinase: 103926535, 103929144, 103930878, 103933870, 103933874, 103934093, 103938230, 103938235, 103948325, 103950032, 103952539, 103955940, 103960906, 103966669; adenylate kinase: 103963119, 103964600.
Step 4: ADP => ATP. ATP + NDP <=> ADP + Nucleoside triphosphate (R00331, EC 2.7.4.6). Catalysed by nucleoside-diphosphate kinase: 103929117, 103933915, 103949232, 103950053, 103962247.

Reaction sequence 22 (genes listed for only part of it):
Step 1: Tetrahydrofolate => 5,10-Methylenetetrahydrofolate. 5,10-Methylenetetrahydrofolate + Glycine + H2O <=> Tetrahydrofolate + L-Serine (R00945, EC 2.1.2.1). Catalysed by glycine hydroxymethyltransferase: 103930939, 103932900, 103934814, 103936129, 103937634, 103941449, 103951115, 103954691, 103959444, 103959893, 103960588, 103962557.
Step 2: 5,10-Methylenetetrahydrofolate <=> 5,10-Methenyltetrahydrofolate. Reaction R01220. No gene is listed for this step.
Step 3: 5,10-Methenyltetrahydrofolate <=> 10-Formyltetrahydrofolate. Reaction R01655. No gene is listed for this step.
Step 4: 10-Formyltetrahydrofolate => Tetrahydrofolate. Tetrahydrofolate + Formate + ATP <=> ADP + Orthophosphate + 10-Formyltetrahydrofolate (R00943, EC 6.3.4.3). Catalysed by formate--tetrahydrofolate ligase: 103954008, 103963993.

Further reactions:
* 2-Oxo-3-hydroxy-4-phosphobutanoate <=> O-Phospho-4-hydroxy-L-threonine. O-Phospho-4-hydroxy-L-threonine + 2-Oxoglutarate <=> 2-Oxo-3-hydroxy-4-phosphobutanoate + L-Glutamate (R05085, EC 2.6.1.52). Catalysed by phosphoserine aminotransferase: 103929609, 103936541, 103942261.
* Pyridoxine phosphate => Pyridoxal phosphate. Pyridoxine phosphate + Oxygen <=> Hydrogen peroxide + Pyridoxal phosphate (R00278, EC 1.4.3.5). Catalysed by pyridoxamine 5'-phosphate oxidase: 103964233.
* Pyridoxal phosphate => 4-Amino-2-methyl-5-(phosphooxymethyl)pyrimidine. Pyridoxal phosphate + L-Histidine <=> 4-Amino-2-methyl-5-(phosphooxymethyl)pyrimidine (R10686). Catalysed by pyrimidine precursor biosynthesis enzyme: 103942157.
* L-Glutamine => Carbamoyl phosphate. 2 ATP + L-Glutamine + HCO3- + H2O <=> 2 ADP + Orthophosphate + L-Glutamate + Carbamoyl phosphate (R00575, EC 6.3.5.5). Catalysed by carbamoyl-phosphate synthase large subunit: 103930652, 103948891; carbamoyl-phosphate synthase small subunit: 103954594, 103954624, 103963749.
* Carbamoyl phosphate => N-Carbamoyl-L-aspartate. Carbamoyl phosphate + L-Aspartate <=> Orthophosphate + N-Carbamoyl-L-aspartate (R01397, EC 2.1.3.2). Catalysed by aspartate carbamoyltransferase catalytic subunit: 103947942.
* (S)-Dihydroorotate => Orotate. (S)-Dihydroorotate + Quinone <=> Orotate + Hydroquinone (R01868, EC 1.3.5.2). Catalysed by dihydroorotate dehydrogenase: 103940808, 103944096.
* Orotate + 5-Phospho-alpha-D-ribose 1-diphosphate => Orotidine 5'-phosphate. Orotidine 5'-phosphate + Diphosphate <=> Orotate + 5-Phospho-alpha-D-ribose 1-diphosphate (R01870, EC 2.4.2.10). Catalysed by uridine monophosphate synthetase: 103961017.
* Orotidine 5'-phosphate => UMP. Orotidine 5'-phosphate <=> UMP + CO2 (R00965, EC 4.1.1.23). Catalysed by uridine monophosphate synthetase: 103961017.
* 3-Aminopropanal => beta-Alanine. 3-Aminopropanal + NAD+ + H2O <=> beta-Alanine + NADH + H+ (R00904, EC 1.2.1.3). Catalysed by aldehyde dehydrogenase (NAD+): 103938024, 103941661, 103946793, 103953515, 103953517, 103966741, 103967503, 103967515.
* 8-Amino-7-(carboxyamino)nonanoate => Dethiobiotin. 8-Amino-7-(carboxyamino)nonanoate + ATP <=> Dethiobiotin + ADP + Orthophosphate (R12934, EC 6.3.3.3). Catalysed by bifunctional dethiobiotin synthetase / spermidine---8-amino-7-oxononanoate transaminase: 103962395.
* 2-Methyl-6-solanyl-1,4-benzoquinol => Plastoquinol-9. S-Adenosyl-L-methionine + 2-Methyl-6-solanyl-1,4-benzoquinol <=> S-Adenosyl-L-homocysteine + Plastoquinol-9 (R10709, EC 2.1.1.295). Catalysed by MPBQ/MSBQ methyltransferase: 103929764, 103960081, 103964755.
* D-Ribose 5-phosphate + D-Glyceraldehyde 3-phosphate + L-Glutamine => Pyridoxal phosphate. D-Ribose 5-phosphate + D-Glyceraldehyde 3-phosphate + L-Glutamine <=> Pyridoxal phosphate + L-Glutamate + 3 H2O + Orthophosphate (R10089, EC 4.3.3.6). Catalysed by pyridoxal 5'-phosphate synthase pdxS subunit: 103937773, 103938933, 103944875, 103966330; pyridoxal 5'-phosphate synthase pdxT subunit: 103927836, 103930634.
* Chorismate => 4-Amino-4-deoxychorismate. Chorismate + L-Glutamine <=> 4-Amino-4-deoxychorismate + L-Glutamate (R01716, EC 2.6.1.85). Catalysed by para-aminobenzoate synthetase: 103937180, 103941227, 103966626.
* 4-Amino-4-deoxychorismate => 4-Aminobenzoate. 4-Amino-4-deoxychorismate <=> 4-Aminobenzoate + Pyruvate (R05553, EC 4.1.3.38). Catalysed by 4-amino-4-deoxychorismate lyase: 103932682, 103957470.
* Phylloquinone => Phylloquinol. Phylloquinone + NADH + H+ <=> Phylloquinol + NAD+ (R03816, EC 1.6.5.2). Catalysed by NAD(P)H dehydrogenase (quinone): 103946552, 103958948, 103963180, 103963210, 103964413, 103965917.
* Heme => Heme O. Heme + H2O + trans,trans-Farnesyl diphosphate <=> Heme O + Diphosphate (R07411, EC 2.5.1.141). Catalysed by heme o synthase: 103938874, 103946305.
* Heme O => Heme A. Heme O + H2O + 2 Acceptor <=> Heme A + 2 Reduced acceptor (R07412, EC 1.17.99.9). Catalysed by heme a synthase: 103946185.
* GTP => 7,8-Dihydroneopterin 3'-triphosphate. GTP + H2O <=> 7,8-Dihydroneopterin 3'-triphosphate + Formate (R00424, EC 3.5.4.16). Catalysed by GTP cyclohydrolase IA: 103940014, 103961398.
* 4-Methyl-5-(2-phosphooxyethyl)thiazole + 4-Amino-5-hydroxymethyl-2-methylpyrimidine diphosphate => Thiamin monophosphate. 4-Amino-5-hydroxymethyl-2-methylpyrimidine diphosphate + 4-Methyl-5-(2-phosphooxyethyl)thiazole <=> Diphosphate + Thiamin monophosphate (R03223, EC 2.5.1.3). Catalysed by hydroxymethylpyrimidine kinase / phosphomethylpyrimidine kinase / thiamine-phosphate diphosphorylase: 103940368.
* Menaquinone => Menaquinol. Menaquinone + H+ + NADH <=> Menaquinol + NAD+ (R02964, EC 1.6.5.2). Catalysed by NAD(P)H dehydrogenase (quinone): 103946552, 103958948, 103963180, 103963210, 103964413, 103965917.
* NAD+ => NADP+. ATP + NAD+ <=> ADP + NADP+ (R00104, EC 2.7.1.23). Catalysed by NAD+ kinase: 103933105, 103937368, 103937370, 103955897, 103963799, 103965394, 103965395.
* Dihydrofolate <=> Folate. Dihydrofolate + NAD+ <=> Folate + NADH + H+ (R02235, EC 1.5.1.3). Catalysed by dihydrofolate reductase / thymidylate synthase: 103967122.
* Folate => Tetrahydrofolate. Tetrahydrofolate + 2 NAD+ <=> Folate + 2 NADH + 2 H+ (R00937, EC 1.5.1.3). Catalysed by dihydrofolate reductase / thymidylate synthase: 103967122.
* Tetrahydrofolate <=> THF-L-glutamate. ATP + Tetrahydrofolate + L-Glutamate <=> ADP + Orthophosphate + THF-L-glutamate (R00942, EC 6.3.2.17). Catalysed by folylpolyglutamate synthase: 103935896, 103942842.
* Folate => Tetrahydrofolate. Tetrahydrofolate + 2 NADP+ <=> Folate + 2 NADPH + 2 H+ (R00940, EC 1.5.1.3). Catalysed by dihydrofolate reductase / thymidylate synthase: 103967122.
* Dihydrofolate <=> Folate. Dihydrofolate + NADP+ <=> Folate + NADPH + H+ (R02236, EC 1.5.1.3). Catalysed by dihydrofolate reductase / thymidylate synthase: 103967122.
* UDP-glucuronate <=> UDP-D-galacturonate (R01385, EC 5.1.3.6). Catalysed by UDP-glucuronate 4-epimerase: 103934729, 103939902, 103959876, 103962003, 103962555.
* D-Galacturonate => L-Galactonate. L-Galactonate + NADP+ <=> D-Galacturonate + NADPH + H+ (R07676, EC 1.1.1.365). Catalysed by D-galacturonate reductase: 103943126, 103943129.
* 4-Amino-5-hydroxymethyl-2-methylpyrimidine => 4-Amino-2-methyl-5-(phosphooxymethyl)pyrimidine. ATP + 4-Amino-5-hydroxymethyl-2-methylpyrimidine <=> ADP + 4-Amino-2-methyl-5-(phosphooxymethyl)pyrimidine (R03471, EC 2.7.1.49). Catalysed by hydroxymethylpyrimidine kinase / phosphomethylpyrimidine kinase / thiamine-phosphate diphosphorylase: 103940368.
* 5-(2-Hydroxyethyl)-4-methylthiazole => 4-Methyl-5-(2-phosphooxyethyl)thiazole. ATP + 5-(2-Hydroxyethyl)-4-methylthiazole <=> ADP + 4-Methyl-5-(2-phosphooxyethyl)thiazole (R04448, EC 2.7.1.50). Catalysed by hydroxyethylthiazole kinase: 103952223, 103966040.
* Enzyme N6-(dihydrolipoyl)lysine <=> Enzyme N6-(lipoyl)lysine. Enzyme N6-(dihydrolipoyl)lysine + NAD+ <=> Enzyme N6-(lipoyl)lysine + NADH + H+ (R07618, EC 1.8.1.4). Catalysed by dihydrolipoyl dehydrogenase: 103940492, 103959321, 103961256.
* Pyridoxal <=> Pyridoxal phosphate. Pyridoxal phosphate + H2O <=> Pyridoxal + Orthophosphate (R00173, EC 3.1.3.74). Catalysed by pyridoxal phosphate phosphatase PHOSPHO2: 103943966, 103951970, 103957156, 103960473, 103966752.
* Pyridoxal <=> Pyridoxal phosphate. ATP + Pyridoxal <=> ADP + Pyridoxal phosphate (R00174, EC 2.7.1.35). Catalysed by pyridoxine kinase: 103931649.
* L-Methionine => S-Adenosyl-L-methionine. Orthophosphate + Diphosphate + S-Adenosyl-L-methionine <=> ATP + L-Methionine + H2O (R00177, EC 2.5.1.6). Catalysed by S-adenosylmethionine synthetase: 103928245, 103944677, 103950307, 103953083, 103955322, 103955858, 103956841, 103965676.
* Nicotinate => Nicotinate D-ribonucleotide. Nicotinate D-ribonucleotide + Diphosphate + ADP + Orthophosphate <=> Nicotinate + 5-Phospho-alpha-D-ribose 1-diphosphate + ATP + H2O + H+ (R01724, EC 6.3.4.21). Catalysed by nicotinate phosphoribosyltransferase: 103935248, 103956920.
* Pyridoxine <=> Pyridoxine phosphate. ATP + Pyridoxine <=> ADP + Pyridoxine phosphate (R01909, EC 2.7.1.35). Catalysed by pyridoxine kinase: 103931649.
* Pyridoxine <=> Pyridoxine phosphate. Pyridoxine + Orthophosphate <=> Pyridoxine phosphate + H2O (R01911, EC 3.1.3.74). Catalysed by pyridoxal phosphate phosphatase PHOSPHO2: 103943966, 103951970, 103957156, 103960473, 103966752.
* 3-(4-Hydroxyphenyl)pyruvate => Homogentisate. 3-(4-Hydroxyphenyl)pyruvate + Oxygen <=> Homogentisate + CO2 (R02521, EC 1.13.11.27). Catalysed by 4-hydroxyphenylpyruvate dioxygenase: 103965776.
* L-Cysteine => [Enzyme]-S-sulfanylcysteine. [Enzyme]-cysteine + L-Cysteine <=> [Enzyme]-S-sulfanylcysteine + L-Alanine (R07460, EC 2.8.1.7). Catalysed by cysteine desulfurase: 103937673, 103937674, 103945720, 103945735, 103945745, 103964659.
* Retinol <=> Retinal. Retinol + NADP+ <=> Retinal + NADPH + H+ (R08379, EC 1.1.1.300). Catalysed by retinol dehydrogenase 12: 103931084, 103942177, 103963565, 103963888.
* THF-polyglutamate <=> THF-polyglutamate. ATP + THF-polyglutamate(n) + L-Glutamate <=> ADP + Orthophosphate + THF-polyglutamate(n+1) (R04241, EC 6.3.2.17). Catalysed by folylpolyglutamate synthase: 103935896, 103942842.
* THF-polyglutamate => Tetrahydrofolate. THF-polyglutamate + (n-1) H2O <=> Tetrahydrofolate + (n-1) L-Glutamate (R04242, EC 3.4.19.9). Catalysed by gamma-glutamyl hydrolase: 103926865, 103934880.

The pathway described above: Biosynthesis of cofactors - Pyrus x bretschneideri (Chinese white pear)
KEGG pathway pxb01240

Modules complete in this genome:
* Tocopherol/tocotorienol biosynthesis, homogentisate + phytyl/geranylgeranyl-PP => tocopherol/tocotorienol (M00112)
* Riboflavin biosynthesis, plants and bacteria, GTP => riboflavin/FMN/FAD (M00125)
* Tetrahydrofolate biosynthesis, GTP => THF (M00126)
* Pyrimidine ribonucleotide biosynthesis, UMP => UDP/UTP,CDP/CTP (M00052)
* Ascorbate biosynthesis, plants, fructose-6P => ascorbate (M00114)
* NAD biosynthesis, aspartate => quinolinate => NAD (M00115)
* Glutathione biosynthesis, glutamate => glutathione (M00118)
* Biotin biosynthesis, pimeloyl-ACP/CoA => biotin (M00123)
* Lipoic acid biosynthesis, plants and bacteria, octanoyl-ACP => dihydrolipoyl-E2/H (M00881)
* Lipoic acid biosynthesis, eukaryotes, octanoyl-ACP => dihydrolipoyl-H (M00882)
* Pyridoxal phosphate biosynthesis, R5P + glyceraldehyde-3P + glutamine => pyridoxal-P (M00916)
* Thiamine biosynthesis, plants, AIR (+ NAD+) => TMP/thiamine/TPP (M00897)
